Transport, Inner Membrane in an organism or community that the file does not name (part 1 of 2)
Subsystem of SRR9221899.asm1 (Gibbons-Lab/2021_microbiome_course_data), a genome-scale metabolic model of an organism or community that the file does not name. It holds 181 reactions and 119 genes.
The model file names no subsystems; reactions are grouped by the subsystem or pathway that their identifiers have in BiGG, VMH, KEGG or MetaCyc, so a group may be only a fragment of its pathway.

1. 1,2 diacylglycerol transport via flipping (periplasm to cytoplasm, n-C12:0)
   1,2-Diacyl-sn-glycerol (didodecanoyl, n-C12:0) [periplasm] => 1,2-Diacyl-sn-glycerol (didodecanoyl, n-C12:0) [cytosol]

2. 1,2 diacylglycerol transport via flipping (periplasm to cytoplasm, n-C14:0)
   1,2-Diacyl-sn-glycerol (ditetradecanoyl, n-C14:0) [periplasm] => 1,2-Diacyl-sn-glycerol (ditetradecanoyl, n-C14:0) [cytosol]

3. 1,2 diacylglycerol transport via flipping (periplasm to cytoplasm, n-C14:1)
   1,2-Diacyl-sn-glycerol (ditetradec-7-enoyl, n-C14:1) [periplasm] => 1,2-Diacyl-sn-glycerol (ditetradec-7-enoyl, n-C14:1) [cytosol]

4. 1,2 diacylglycerol transport via flipping (periplasm to cytoplasm, n-C16:0)
   1,2-Diacyl-sn-glycerol (dihexadecanoyl, n-C16:0) [periplasm] => 1,2-Diacyl-sn-glycerol (dihexadecanoyl, n-C16:0) [cytosol]

5. 1,2 diacylglycerol transport via flipping (periplasm to cytoplasm, n-C16:1)
   1,2-Diacyl-sn-glycerol (dihexadec-9-enoyl, n-C16:1) [periplasm] => 1,2-Diacyl-sn-glycerol (dihexadec-9-enoyl, n-C16:1) [cytosol]

6. 1,2 diacylglycerol transport via flipping (periplasm to cytoplasm, n-C18:0)
   1,2-Diacyl-sn-glycerol (dioctadecanoyl, n-C18:0) [periplasm] => 1,2-Diacyl-sn-glycerol (dioctadecanoyl, n-C18:0) [cytosol]

7. 1,2 diacylglycerol transport via flipping (periplasm to cytoplasm, n-C18:1)
   1,2-Diacyl-sn-glycerol (dioctadec-11-enoyl, n-C18:1) [periplasm] => 1,2-Diacyl-sn-glycerol (dioctadec-11-enoyl, n-C18:1) [cytosol]

8. 2 5 diketo D gluconate transport via proton symport  reversible  periplasm
   2,5-diketo-D-gluconate [periplasm] + H+ [periplasm] => 2,5-diketo-D-gluconate [cytosol] + H+ [cytosol]

9. 2-Acyl-sn-glycero-3-phosphatidate (n-C14:1) transporter via facilitated diffusion (periplasm)
   2-tetradec-7-enoyl-sn-glycerol 3-phosphate [periplasm] => 2-tetradec-7-enoyl-sn-glycerol 3-phosphate [cytosol]

10. 2-Acyl-sn-glycero-3-phosphatidate (n-C16:1) transporter via facilitated diffusion (periplasm)
   2-hexadec-9-enoyl-sn-glycerol 3-phosphate [periplasm] => 2-hexadec-9-enoyl-sn-glycerol 3-phosphate [cytosol]

11. 2-Acyl-sn-glycero-3-phosphoethanolamine (n-C14:1) transporter via facilitated diffusion (periplasm)
   2-Acyl-sn-glycero-3-phosphoethanolamine (n-C14:1) [periplasm] => 2-Acyl-sn-glycero-3-phosphoethanolamine (n-C14:1) [cytosol]

12. 2-Acyl-sn-glycero-3-phosphoethanolamine (n-C16:1) transporter via facilitated diffusion (periplasm)
   2-Acyl-sn-glycero-3-phosphoethanolamine (n-C16:1) [periplasm] => 2-Acyl-sn-glycero-3-phosphoethanolamine (n-C16:1) [cytosol]

13. P-aminobenzoyl glutamate:H+ symporter
   4-aminobenzoyl-glutamate [periplasm] + H+ [periplasm] => 4-aminobenzoyl-glutamate [cytosol] + H+ [cytosol]
   Genes: k79_5_19

14. N-Acetyl-D-glucosamine transport via PEP:Pyr PTS  (periplasm)
   N-Acetyl-D-glucosamine [periplasm] + Phosphoenolpyruvate [cytosol] => N-Acetyl-D-glucosamine 6-phosphate [cytosol] + Pyruvate [cytosol]
   Genes: k79_100_199 or (k79_100_199 and k79_83_73) or (k79_83_75 and k79_83_76) or (k79_83_73 and k79_83_75 and k79_83_76)

15. Acetate transport in via proton symport
   Acetate [periplasm] + 2 H+ [periplasm] => Acetate [cytosol] + 2 H+ [cytosol]
   Genes: k79_111_57

16. Adenine transport via proton symport (reversible) (periplasm)
   Adenine [periplasm] + H+ [periplasm] => Adenine [cytosol] + H+ [cytosol]
   Genes: k79_43_8 or k79_98_7

17. Adenosine transport in via proton symport (periplasm)
   Adenosine [periplasm] + H+ [periplasm] => Adenosine [cytosol] + H+ [cytosol]
   Genes: k79_100_162

18. AEP transport via ABC system periplasm
   2-Aminoethylphosphonate [periplasm] + ATP [cytosol] + H2O [cytosol] => 2-Aminoethylphosphonate [cytosol] + ADP [cytosol] + H+ [cytosol] + Phosphate [cytosol]
   Genes: k79_100_157 or (k79_38_52 and k79_38_54)

19. Quorum signal AI-2 exporter
   (2R,4S)-2-methyl-2,3,3,4-tetrahydroxytetrahydrofuran [cytosol] => (2R,4S)-2-methyl-2,3,3,4-tetrahydroxytetrahydrofuran [periplasm]
   Genes: k79_96_28

20. D-alanyl-D-alanine (DalaDala) transport via ABC system (periplasm)
   D-Alanyl-D-alanine [periplasm] + ATP [cytosol] + H2O [cytosol] => ADP [cytosol] + D-Alanyl-D-alanine [cytosol] + H+ [cytosol] + Phosphate [cytosol]
   Genes: (k79_38_21 and k79_83_20) or (k79_38_21 and k79_83_18 and k79_83_20) or (k79_83_18 and k79_83_19 and k79_83_20 and k79_83_21) or (k79_113_59 and k79_83_18 and k79_83_19 and k79_83_20 and k79_83_21) or (k79_38_21 and k79_83_18 and k79_83_19 and k79_83_20 and k79_83_21) or (k79_83_18 and k79_83_19 and k79_83_20 and k79_83_21 and k79_83_22)

21. L-alanine transport via ABC system (periplasm)
   L-Alanine [periplasm] + ATP [cytosol] + H2O [cytosol] => ADP [cytosol] + L-Alanine [cytosol] + H+ [cytosol] + Phosphate [cytosol]
   Genes: k79_20_48 or k79_71_70 or k79_92_56

22. L-alanine transport in via sodium symport (periplasm)
   L-Alanine [periplasm] + Sodium [periplasm] => L-Alanine [cytosol] + Sodium [cytosol]
   Genes: k79_69_37

23. D-allose transport via ABC system (periplasm)
   D-Allose [periplasm] + ATP [cytosol] + H2O [cytosol] => ADP [cytosol] + D-Allose [cytosol] + H+ [cytosol] + Phosphate [cytosol]
   Genes: k79_91_33

24. Arbutin transport via PEP:Pyr PTS (periplasm)
   Arbutin [periplasm] + Phosphoenolpyruvate [cytosol] => Arbutin 6-phosphate [cytosol] + Pyruvate [cytosol]
   Genes: (k79_35_104 and k79_83_73) or (k79_71_50 and k79_83_73)

25. L-arginine transport via ABC system (periplasm), EC 3.6.3.21
   L-Arginine [periplasm] + ATP [cytosol] + H2O [cytosol] => ADP [cytosol] + L-Arginine [cytosol] + H+ [cytosol] + Phosphate [cytosol]
   Genes: k79_112_23 or k79_116_47 or k79_33_29 or (k79_112_22 and k79_30_6) or (k79_112_23 and k79_116_48) or (k79_112_23 and k79_30_5) or (k79_116_47 and k79_71_44) or (k79_116_47 and k79_80_9) or (k79_30_6 and k79_80_9)

26. L-aspartate transport via ABC system (periplasm), EC 3.6.3.21
   L-Aspartate [periplasm] + ATP [cytosol] + H2O [cytosol] => ADP [cytosol] + L-Aspartate [cytosol] + H+ [cytosol] + Phosphate [cytosol]
   Genes: (k79_112_22 and k79_116_49) or (k79_112_22 and k79_30_6) or (k79_116_49 and k79_30_5) or (k79_116_49 and k79_92_44) or (k79_30_5 and k79_30_6)

27. L-aspartate uptake via facillitated diffusion
   L-Aspartate [periplasm] <=> L-Aspartate [cytosol]
   Genes: k79_92_54

28. Succinate:aspartate antiporter (periplasm)
   L-Aspartate [periplasm] + Succinate [cytosol] <=> L-Aspartate [cytosol] + Succinate [periplasm]
   Genes: k79_6_44

29. Succinate transport via diffusion in (periplasm)
   Succinate [periplasm] <=> Succinate [cytosol]
   Genes: k79_92_54

30. Succinate:fumarate antiporter (periplasm)
   Fumarate [periplasm] + Succinate [cytosol] <=> Fumarate [cytosol] + Succinate [periplasm]
   Genes: k79_6_44

31. Fumarate transport via diffusion in (periplasm)
   Fumarate [periplasm] <=> Fumarate [cytosol]
   Genes: k79_92_54

32. Succinate transport via proton symport (2 H) (periplasm)
   2 H+ [periplasm] + Succinate [periplasm] => 2 H+ [cytosol] + Succinate [cytosol]
   Genes: k79_111_57

33. Succinate:malate antiporter (periplasm)
   L-Malate [periplasm] + Succinate [cytosol] <=> L-Malate [cytosol] + Succinate [periplasm]
   Genes: k79_6_44

34. Aspartate transport via proton symport (2 H) (periplasm)
   L-Aspartate [periplasm] + 2 H+ [periplasm] => L-Aspartate [cytosol] + 2 H+ [cytosol]
   Genes: k79_111_57

35. Bicarbonate transport via ABC system (periplasm)
   ATP [cytosol] + H2O [cytosol] + Bicarbonate [periplasm] => ADP [cytosol] + H+ [cytosol] + Bicarbonate [cytosol] + Phosphate [cytosol]
   Genes: k79_20_48 and k79_43_58

36. Benzoate transport in via proton symport  2H
   Benzoate [periplasm] + 2 H+ [periplasm] => Benzoate [cytosol] + 2 H+ [cytosol]
   Genes: k79_111_57

37. Calcium transport via ABC system (periplasm), EC 3.6.3.8
   ATP [cytosol] + Calcium [periplasm] + H2O [cytosol] => ADP [cytosol] + Calcium [cytosol] + H+ [cytosol] + Phosphate [cytosol]
   Genes: k79_71_9

38. Cellobiose transport via PEPPyr PTS
   Cellobiose [extracellular space] + Phosphoenolpyruvate [cytosol] => 6-Phospho-beta-D-glucosyl-(1,4)-D-glucose [cytosol] + Pyruvate [cytosol]
   Genes: k79_83_73 or (k79_35_104 and k79_83_73) or (k79_83_73 and k79_83_74) or (k79_83_73 and k79_97_2) or (k79_83_73 and k79_83_74 and k79_97_2)

39. L-Cysteinylglycine (Cys-Gly) transport via ABC system (periplasm)
   ATP [cytosol] + Cys Gly [periplasm] + H2O [cytosol] => ADP [cytosol] + Cys Gly [cytosol] + H+ [cytosol] + Phosphate [cytosol]
   Genes: (k79_83_18 and k79_83_19 and k79_83_20 and k79_83_21) or (k79_113_59 and k79_83_18 and k79_83_19 and k79_83_20 and k79_83_21) or (k79_38_21 and k79_83_18 and k79_83_19 and k79_83_20 and k79_83_21) or (k79_83_18 and k79_83_19 and k79_83_20 and k79_83_21 and k79_83_22)

40. Choline transport via ABC system (periplasm)
   ATP [cytosol] + Choline [periplasm] + H2O [cytosol] => ADP [cytosol] + Choline [cytosol] + H+ [cytosol] + Phosphate [cytosol]
   Genes: k79_100_157 or k79_38_5 or k79_38_54 or k79_71_44 or k79_96_41

41. Chitobiose transport via PEP:Pyr PTS (periplasm)
   N,N'-diacetylchitobiose [periplasm] + Phosphoenolpyruvate [cytosol] => Diacetylchitobiose-6-phosphate [cytosol] + Pyruvate [cytosol]
   Genes: k79_83_73

42. Chloramphenicol transport via diffusion  periplasm to cytosol
   Chloramphenicol [periplasm] => Chloramphenicol [cytosol]

43. CO2 transporter via diffusion (periplasm)
   CO2 [periplasm] <=> CO2 [cytosol]
   Genes: none (spontaneous)

44. Creatine transport via proton symport  reversible  periplasm
   Creatine cytosol [periplasm] + H+ [periplasm] => Creatine cytosol [cytosol] + H+ [cytosol]

45. L-carnitine transport via ABC system (periplasm)
   ATP [cytosol] + L-Carnitine [periplasm] + H2O [cytosol] => ADP [cytosol] + L-Carnitine [cytosol] + H+ [cytosol] + Phosphate [cytosol]
   Genes: k79_38_54 or k79_71_70 or k79_92_43 or k79_96_41

46. Copper transport via ABC system (periplasm), EC 3.6.3.4
   ATP [cytosol] + Copper [periplasm] + H2O [cytosol] => ADP [cytosol] + Copper [cytosol] + H+ [cytosol] + Phosphate [cytosol]
   Genes: k79_75_3 or (k79_71_46 and k79_71_47 and k79_71_48)

47. Co transport via diffusion (periplasm to cytosol)
   Carbon monoxide [periplasm] <=> Carbon monoxide [cytosol]
   Genes: none (spontaneous)

48. Deoxyadenosine transport in via proton symport (periplasm)
   Deoxyadenosine [periplasm] + H+ [periplasm] => Deoxyadenosine [cytosol] + H+ [cytosol]
   Genes: k79_100_162

49. D-alanine transport in via proton symport (periplasm)
   D-Alanine [periplasm] + H+ [periplasm] => D-Alanine [cytosol] + H+ [cytosol]

50. Deoxycytidine transport in via proton symport (periplasm)
   Deoxycytidine [periplasm] + H+ [periplasm] => Deoxycytidine [cytosol] + H+ [cytosol]
   Genes: k79_100_162

51. 2-dehydro-3-deoxy-D-gluconate transport via proton symport, reversible (periplasm)
   2-Dehydro-3-deoxy-D-gluconate [periplasm] + H+ [periplasm] => 2-Dehydro-3-deoxy-D-gluconate [cytosol] + H+ [cytosol]
   Genes: k79_116_54

52. Deoxyuridine transport in via proton symport (periplasm)
   Deoxyuridine [periplasm] + H+ [periplasm] => Deoxyuridine [cytosol] + H+ [cytosol]
   Genes: k79_100_162

53. 1-deoxy-d-xyluose transport
   1-deoxy-D-xylulose [periplasm] + H+ [periplasm] => 1-deoxy-D-xylulose [cytosol] + H+ [cytosol]

54. Ethanolamine transport in via proton symport
   Ethanolamine [periplasm] + H+ [periplasm] => Ethanolamine [cytosol] + H+ [cytosol]
   Genes: k79_18_100

55. FAD transporter, periplasm
   FAD [cytosol] => FAD [periplasm]
   Genes: k79_20_17

56. Iron (III) transport via ABC system (GTP) (periplasm)
   Iron (Fe3+) [periplasm] + GTP [cytosol] + H2O [cytosol] => Iron (Fe3+) [cytosol] + GDP [cytosol] + H+ [cytosol] + Phosphate [cytosol]
   Genes: k79_26_1

57. Enterochelin transport2 via ABC system periplasm
   ATP [cytosol] + Enterochelin [cytosol] + H2O [cytosol] => ADP [cytosol] + Enterochelin [periplasm] + H+ [cytosol] + Phosphate [cytosol]
   Genes: k79_72_11 or k79_80_166

58. FMN transporter, periplasm
   FMN C17H19N4O9P [cytosol] => FMN C17H19N4O9P [periplasm]
   Genes: k79_20_17

59. Fructose transport via PEP:Pyr PTS (f6p generating) (periplasm)
   D-Fructose [periplasm] + Phosphoenolpyruvate [cytosol] => D-Fructose 6-phosphate [cytosol] + Pyruvate [cytosol]
   Genes: (k79_69_78 and k79_69_79 and k79_69_80) or (k79_69_78 and k79_69_79 and k79_69_80 and k79_83_73)

60. D-fructose transport via PEP:Pyr PTS (periplasm)
   D-Fructose [periplasm] + Phosphoenolpyruvate [cytosol] => D-Fructose 1-phosphate [cytosol] + Pyruvate [cytosol]
   Genes: k79_12_30 or (k79_12_30 and k79_83_73)

61. Fumarate transport via proton symport (2 H) (periplasm)
   Fumarate [periplasm] + 2 H+ [periplasm] => Fumarate [cytosol] + 2 H+ [cytosol]
   Genes: k79_111_57

62. Fumarate transport via proton symport (3 H) (periplasm)
   Fumarate [periplasm] + 3 H+ [periplasm] => Fumarate [cytosol] + 3 H+ [cytosol]
   Genes: k79_6_44

63. Sn-glycerol-3-phosphocholine transport via ABC system (periplasm)
   ATP [cytosol] + Sn-Glycero-3-phosphocholine [periplasm] + H2O [cytosol] => ADP [cytosol] + Sn-Glycero-3-phosphocholine [cytosol] + H+ [cytosol] + Phosphate [cytosol]
   Genes: (k79_106_26 and k79_30_3 and k79_5_13 and k79_5_14) or (k79_30_3 and k79_5_12 and k79_5_13 and k79_5_14)

64. Sn-glycerol-3-phosphoethanolamine transport via ABC system (periplasm)
   ATP [cytosol] + Sn-Glycero-3-phosphoethanolamine [periplasm] + H2O [cytosol] => ADP [cytosol] + Sn-Glycero-3-phosphoethanolamine [cytosol] + H+ [cytosol] + Phosphate [cytosol]
   Genes: (k79_106_26 and k79_30_3 and k79_5_13 and k79_5_14) or (k79_30_3 and k79_5_12 and k79_5_13 and k79_5_14)

65. Sn-glycerol-3-phosphoglycerol transport via ABC system (periplasm)
   ATP [cytosol] + Glycerophosphoglycerol [periplasm] + H2O [cytosol] => ADP [cytosol] + Glycerophosphoglycerol [cytosol] + H+ [cytosol] + Phosphate [cytosol]
   Genes: (k79_106_26 and k79_30_3 and k79_5_13 and k79_5_14) or (k79_30_3 and k79_5_12 and k79_5_13 and k79_5_14)

66. Sn-glycerol-3-phosphoethanolamine transport via ABC system (periplasm)
   ATP [cytosol] + Sn-Glycero-3-phospho-1-inositol [periplasm] + H2O [cytosol] => ADP [cytosol] + Sn-Glycero-3-phospho-1-inositol [cytosol] + H+ [cytosol] + Phosphate [cytosol]
   Genes: (k79_106_26 and k79_30_3 and k79_5_13 and k79_5_14) or (k79_30_3 and k79_5_12 and k79_5_13 and k79_5_14)

67. Sn-glycerol-3-phosphoserine transport via ABC system (periplasm)
   ATP [cytosol] + Glycerophosphoserine [periplasm] + H2O [cytosol] => ADP [cytosol] + Glycerophosphoserine [cytosol] + H+ [cytosol] + Phosphate [cytosol]
   Genes: (k79_106_26 and k79_30_3 and k79_5_13 and k79_5_14) or (k79_30_3 and k79_5_12 and k79_5_13 and k79_5_14)

68. D-galactose transport via ABC system (periplasm), EC 3.6.3.17
   ATP [cytosol] + D-Galactose [periplasm] + H2O [cytosol] => ADP [cytosol] + D-Galactose [cytosol] + H+ [cytosol] + Phosphate [cytosol]
   Genes: k79_71_45 or k79_91_33

69. D-glucuronate transport via proton symport, reversible (periplasm)
   D-Glucuronate [periplasm] + H+ [periplasm] => D-Glucuronate [cytosol] + H+ [cytosol]
   Genes: k79_116_54

70. D-glucose transport via ABC system (periplasm), EC 3.6.3.17
   ATP [cytosol] + D-Glucose [periplasm] + H2O [cytosol] => ADP [cytosol] + D-Glucose [cytosol] + H+ [cytosol] + Phosphate [cytosol]
   Genes: k79_91_33 or (k79_106_26 and k79_108_6 and k79_30_3)

71. D-glucose transport via PEP:Pyr PTS (periplasm)
   D-Glucose [periplasm] + Phosphoenolpyruvate [cytosol] => D-Glucose 6-phosphate [cytosol] + Pyruvate [cytosol]
   Genes: k79_83_75 or (k79_83_73 and k79_83_75) or (k79_83_75 and k79_83_76) or (k79_18_73 and k79_83_73 and k79_83_75) or (k79_69_78 and k79_69_79 and k79_69_80) or (k79_83_73 and k79_83_75 and k79_83_76) or (k79_69_78 and k79_69_79 and k79_69_80 and k79_83_73)

72. L-glutamine transport via ABC system (periplasm), EC 3.6.3.21
   ATP [cytosol] + L-Glutamine [periplasm] + H2O [cytosol] => ADP [cytosol] + L-Glutamine [cytosol] + H+ [cytosol] + Phosphate [cytosol]
   Genes: (k79_30_6 and k79_80_9) or (k79_80_10 and k79_80_9) or (k79_112_21 and k79_80_10 and k79_80_9)

73. L-glutamate transport via ABC system (periplasm), EC 3.6.3.21
   ATP [cytosol] + L-Glutamate [periplasm] + H2O [cytosol] => ADP [cytosol] + L-Glutamate [cytosol] + H+ [cytosol] + Phosphate [cytosol]
   Genes: (k79_112_22 and k79_116_49) or (k79_112_22 and k79_30_6) or (k79_116_49 and k79_30_5) or (k79_116_49 and k79_92_44) or (k79_30_5 and k79_30_6)

74. Na+/glutamate symport (periplasm)
   L-Glutamate [periplasm] + Sodium [periplasm] => L-Glutamate [cytosol] + Sodium [cytosol]
   Genes: k79_98_23

75. Sn-Glycerol 3-phosphate transport via ABC system (periplasm), EC 3.6.3.20
   ATP [cytosol] + Glycerol 3-phosphate [periplasm] + H2O [cytosol] => ADP [cytosol] + Glycerol 3-phosphate [cytosol] + H+ [cytosol] + Phosphate [cytosol]
   Genes: (k79_106_26 and k79_30_3 and k79_5_13 and k79_5_14) or (k79_30_3 and k79_5_12 and k79_5_13 and k79_5_14)

76. Glycerol transport via channel (periplasm)
   Glycerol [cytosol] <=> Glycerol [periplasm]
   Genes: none (spontaneous)

77. Glycine transport in via sodium symport (periplasm)
   Glycine [periplasm] + Sodium [periplasm] => Glycine [cytosol] + Sodium [cytosol]
   Genes: k79_69_37

78. Guanine transport in via proton symport (periplasm)
   Guanine [periplasm] + H+ [periplasm] => Guanine [cytosol] + H+ [cytosol]
   Genes: k79_43_8 or k79_98_7

79. Guanine transport via diffusion (periplasm)
   Guanine [periplasm] <=> Guanine [cytosol]
   Genes: k79_43_8 or k79_98_7

80. H2O transport via diffusion (periplasm)
   H2O [periplasm] <=> H2O [cytosol]
   Genes: none (spontaneous)

81. Hydrogen transport diffusion (periplasm)
   Hydrogen [periplasm] <=> Hydrogen [cytosol]
   Genes: (k79_76_102 and k79_76_103 and k79_76_111) (can also be spontaneous)

82. L-histidine transport via ABC system (periplasm), EC 3.6.3.21
   ATP [cytosol] + H2O [cytosol] + L-Histidine [periplasm] => ADP [cytosol] + H+ [cytosol] + L-Histidine [cytosol] + Phosphate [cytosol]
   Genes: k79_112_23 or k79_33_29 or k79_92_56 or (k79_112_22 and k79_30_6) or (k79_112_23 and k79_116_48)

83. Hypoxanthine transport in via proton symport (periplasm)
   H+ [periplasm] + Hypoxanthine [periplasm] => H+ [cytosol] + Hypoxanthine [cytosol]
   Genes: k79_43_8

84. Hypoxanthine transport (periplasm)
   Hypoxanthine [periplasm] <=> Hypoxanthine [cytosol]
   Genes: k79_43_8

85. L-lysine transport via ABC system (periplasm), EC 3.6.3.21
   ATP [cytosol] + H2O [cytosol] + L-Lysine [periplasm] => ADP [cytosol] + H+ [cytosol] + L-Lysine [cytosol] + Phosphate [cytosol]
   Genes: k79_112_23 or k79_33_29 or (k79_112_23 and k79_116_48) or (k79_112_23 and k79_30_5) or (k79_30_6 and k79_80_9) or (k79_112_23 and k79_116_50 and k79_80_9) or (k79_116_48 and k79_80_10 and k79_80_9)

86. Maltohexaose transport via ABC system (periplasm)
   ATP [cytosol] + H2O [cytosol] + Maltohexaose [periplasm] => ADP [cytosol] + H+ [cytosol] + Maltohexaose [cytosol] + Phosphate [cytosol]
   Genes: (k79_30_3 and k79_85_2 and k79_85_3) or (k79_30_3 and k79_85_2 and k79_96_45)

87. Maltose transport via ABC system (periplasm), EC 3.6.3.19
   ATP [cytosol] + H2O [cytosol] + Maltose [periplasm] => ADP [cytosol] + H+ [cytosol] + Maltose [cytosol] + Phosphate [cytosol]
   Genes: (k79_30_3 and k79_85_2 and k79_85_3) or (k79_30_3 and k79_85_2 and k79_96_45)

88. Maltose transport via PEP:Pyr PTS (periplasm)
   Maltose [periplasm] + Phosphoenolpyruvate [cytosol] => Maltose 6'-phosphate [cytosol] + Pyruvate [cytosol]
   Genes: k79_83_75 or (k79_83_73 and k79_83_75) or (k79_18_73 and k79_83_73 and k79_83_75)

89. Malate transport via proton symport (2 H) (periplasm)
   2 H+ [periplasm] + L-Malate [periplasm] => 2 H+ [cytosol] + L-Malate [cytosol]
   Genes: k79_111_57

90. 2-O-alpha-mannosyl-D-glycerate transport via PEP:Pyr PTS (periplasm)
   2(alpha-D-Mannosyl)-D-glycerate [periplasm] + Phosphoenolpyruvate [cytosol] => 2(alpha-D-Mannosyl-6-phosphate)-D-glycerate [cytosol] + Pyruvate [cytosol]
   Genes: k79_12_30 and k79_83_73

91. D-mannose transport via PEP:Pyr PTS (periplasm)
   D-Mannose [periplasm] + Phosphoenolpyruvate [cytosol] => D-Mannose 6-phosphate [cytosol] + Pyruvate [cytosol]
   Genes: (k79_69_78 and k79_69_79 and k79_69_80) or (k79_69_78 and k79_69_79 and k79_69_80 and k79_83_73)

92. Cytosine transport in via proton symport  periplasm
   5-Methylcytosine [periplasm] + H+ [periplasm] => 5-Methylcytosine [cytosol] + H+ [cytosol]

93. Melibiose transport in via symport (periplasm)
   H+ [periplasm] + Melibiose [periplasm] => H+ [cytosol] + Melibiose [cytosol]
   Genes: k79_106_30 or k79_59_56

94. Methanol reversible transport via diffusion (periplasm)
   Methanol [periplasm] <=> Methanol [cytosol]
   Genes: none (spontaneous)

95. D-methionine transport via ABC system (periplasm)
   ATP [cytosol] + H2O [cytosol] + D-Methionine [periplasm] => ADP [cytosol] + H+ [cytosol] + D-Methionine [cytosol] + Phosphate [cytosol]
   Genes: (k79_33_29 and k79_33_30) or (k79_33_29 and k79_33_30 and k79_33_31) or (k79_33_30 and k79_33_31 and k79_92_43) or (k79_92_43 and k79_92_44 and k79_92_45)